Mus musculus (SchroederLabWSU/ecMMU1868-TPS): Transport, extracellular (part 2 of 34)
Organism: Mus musculus
6163 reactions and 291 genes.

186. Transport of Methionine by y+LAT1 or y+LAT2 with co-transporter of h in small intestine and kidney (METyLATthc_EXP_2)
   L-Arginine [cytoplasm] + H+ [extracellular] + L-Methionine [extracellular] -> L-Arginine [extracellular] + H+ [cytoplasm] + L-Methionine [cytoplasm]
   Genes: Slc7a7 and Slc3a2

187. Amino Acid-Polyamine-Organocation (APC) TCDB:2.A.3.8.15 (r2011)
   L-Arginine [extracellular] + L-Serine [cytoplasm] -> L-Arginine [cytoplasm] + L-Serine [extracellular]
   Genes: Slc7a9

188. Transport of Phenylalanine by y+LAT1 or y+LAT2 with co-transporter of h in small intestine and kidney (PHEyLATthc_EXP_1)
   L-Arginine [cytoplasm] + H+ [extracellular] + L-Phenylalanine [extracellular] -> L-Arginine [extracellular] + H+ [cytoplasm] + L-Phenylalanine [cytoplasm]
   Genes: Slc3a2 and Slc7a6

189. Amino Acid-Polyamine-Organocation (APC) TCDB:2.A.3.8.15 (r2012)
   L-Arginine [extracellular] + L-Methionine [cytoplasm] -> L-Arginine [cytoplasm] + L-Methionine [extracellular]
   Genes: Slc7a9

190. Transport of Phenylalanine by y+LAT1 or y+LAT2 with co-transporter of h in small intestine and kidney (PHEyLATthc_EXP_2)
   L-Arginine [cytoplasm] + H+ [extracellular] + L-Phenylalanine [extracellular] -> L-Arginine [extracellular] + H+ [cytoplasm] + L-Phenylalanine [cytoplasm]
   Genes: Slc7a7 and Slc3a2

191. Amino Acid-Polyamine-Organocation (APC) TCDB:2.A.3.8.15 (r2013)
   L-Arginine [extracellular] + L-Tryptophan [cytoplasm] -> L-Arginine [cytoplasm] + L-Tryptophan [extracellular]
   Genes: Slc7a9

192. Y+LAT2 Utilized transport (reversible) (r1668_REV)
   L-Arginine [cytoplasm] + L-Histidine [extracellular] -> L-Arginine [extracellular] + L-Histidine [cytoplasm]
   Genes: Slc7a6

193. Amino Acid-Polyamine-Organocation (APC) TCDB:2.A.3.8.15 (r2014)
   L-Arginine [extracellular] + L-Phenylalanine [cytoplasm] -> L-Arginine [cytoplasm] + L-Phenylalanine [extracellular]
   Genes: Slc7a9

194. Y+LAT2 Utilized transport (reversible) (r1669_REV)
   L-Arginine [cytoplasm] + L-Citrulline [extracellular] -> L-Arginine [extracellular] + L-Citrulline [cytoplasm]
   Genes: Slc7a6

195. Amino Acid-Polyamine-Organocation (APC) TCDB:2.A.3.8.15 (r2015)
   L-Arginine [extracellular] + L-Tyrosine [cytoplasm] -> L-Arginine [cytoplasm] + L-Tyrosine [extracellular]
   Genes: Slc7a9

196. Y+LAT2 Utilized transport (r1913)
   L-Arginine [cytoplasm] + Glycine [extracellular] + Sodium [extracellular] -> L-Arginine [extracellular] + Glycine [cytoplasm] + Sodium [cytoplasm]
   Genes: Slc7a6

197. Amino Acid-Polyamine-Organocation (APC) TCDB:2.A.3.8.15 (r2016)
   L-Arginine [extracellular] + L-Cysteine [cytoplasm] -> L-Arginine [cytoplasm] + L-Cysteine [extracellular]
   Genes: Slc7a9

198. Y+LAT2 Utilized transport (r1918)
   L-Alanine [extracellular] + L-Arginine [cytoplasm] + Sodium [extracellular] -> L-Alanine [cytoplasm] + L-Arginine [extracellular] + Sodium [cytoplasm]
   Genes: Slc7a6

199. Amino Acid-Polyamine-Organocation (APC) TCDB:2.A.3.8.15 (r2017)
   L-Arginine [extracellular] + L-Leucine [cytoplasm] -> L-Arginine [cytoplasm] + L-Leucine [extracellular]
   Genes: Slc7a9

200. Y+LAT2 Utilized transport (r1923)
   L-Arginine [cytoplasm] + L-Glutamine [extracellular] + Sodium [extracellular] -> L-Arginine [extracellular] + L-Glutamine [cytoplasm] + Sodium [cytoplasm]
   Genes: Slc7a6

201. Amino Acid-Polyamine-Organocation (APC) TCDB:2.A.3.8.15 (r2018)
   L-Arginine [extracellular] + L-Proline [cytoplasm] -> L-Arginine [cytoplasm] + L-Proline [extracellular]
   Genes: Slc7a9

202. Y+LAT2 Utilized transport (r1928)
   L-Arginine [cytoplasm] + Sodium [extracellular] + L-Serine [extracellular] -> L-Arginine [extracellular] + Sodium [cytoplasm] + L-Serine [cytoplasm]
   Genes: Slc7a6

203. Amino Acid-Polyamine-Organocation (APC) TCDB:2.A.3.8.15 (r2019)
   L-Arginine [extracellular] + L-Asparagine [cytoplasm] -> L-Arginine [cytoplasm] + L-Asparagine [extracellular]
   Genes: Slc7a9

204. Y+LAT2 Utilized transport (r1933)
   L-Arginine [cytoplasm] + L-Methionine [extracellular] + Sodium [extracellular] -> L-Arginine [extracellular] + L-Methionine [cytoplasm] + Sodium [cytoplasm]
   Genes: Slc7a6

205. Amino Acid-Polyamine-Organocation (APC) TCDB:2.A.3.8.15 (r2020)
   L-Arginine [extracellular] + L-Valine [cytoplasm] -> L-Arginine [cytoplasm] + L-Valine [extracellular]
   Genes: Slc7a9

206. Y+LAT2 Utilized transport (r1938)
   L-Arginine [cytoplasm] + Sodium [extracellular] + L-Tryptophan [extracellular] -> L-Arginine [extracellular] + Sodium [cytoplasm] + L-Tryptophan [cytoplasm]
   Genes: Slc7a6

207. Amino Acid-Polyamine-Organocation (APC) TCDB:2.A.3.8.15 (r2021)
   L-Arginine [extracellular] + L-Threonine [cytoplasm] -> L-Arginine [cytoplasm] + L-Threonine [extracellular]
   Genes: Slc7a9

208. Y+LAT2 Utilized transport (r1943)
   L-Arginine [cytoplasm] + Sodium [extracellular] + L-Phenylalanine [extracellular] -> L-Arginine [extracellular] + Sodium [cytoplasm] + L-Phenylalanine [cytoplasm]
   Genes: Slc7a6

209. Amino Acid-Polyamine-Organocation (APC) TCDB:2.A.3.8.15 (r2022)
   L-Arginine [extracellular] + L-Homoserine [cytoplasm] -> L-Arginine [cytoplasm] + L-Homoserine [extracellular]
   Genes: Slc7a9

210. Y+LAT2 Utilized transport (r1948)
   L-Arginine [cytoplasm] + Sodium [extracellular] + L-Tyrosine [extracellular] -> L-Arginine [extracellular] + Sodium [cytoplasm] + L-Tyrosine [cytoplasm]
   Genes: Slc7a6

211. Amino Acid-Polyamine-Organocation (APC) TCDB:2.A.3.8.15 (r2023)
   L-Arginine [extracellular] + L-Isoleucine [cytoplasm] -> L-Arginine [cytoplasm] + L-Isoleucine [extracellular]
   Genes: Slc7a9

212. Y+LAT2 Utilized transport (r1953)
   L-Arginine [cytoplasm] + L-Cysteine [extracellular] + Sodium [extracellular] -> L-Arginine [extracellular] + L-Cysteine [cytoplasm] + Sodium [cytoplasm]
   Genes: Slc7a6

213. L-cysteine/L-asparagine Na-dependent exchange (Asn-L in) (ASNCYSNaEx)
   L-Asparagine [extracellular] + L-Cysteine [cytoplasm] + Sodium [extracellular] -> L-Asparagine [cytoplasm] + L-Cysteine [extracellular] + Sodium [cytoplasm]
   Genes: Slc1a5

214. Transport of L-Asparagine into the cell and efflux of L-Phenylalanine out of the cell by LAT2 on the basolateral surfaces of kidney and intestine and Amino Acid-Polyamine-Organocation (APC) TCDB:2.A.3.8.1 (reversible) (ASNPHELAT2tc_REV)
   L-Asparagine [cytoplasm] + L-Phenylalanine [extracellular] -> L-Asparagine [extracellular] + L-Phenylalanine [cytoplasm]
   Genes: Slc7a8

215. Transport of L-Asparagine into the intestinal cells by ATB0 transporter (ASNATB0tc)
   L-Asparagine [extracellular] + Chloride [extracellular] + 2 Sodium [extracellular] -> L-Asparagine [cytoplasm] + Chloride [cytoplasm] + 2 Sodium [cytoplasm]
   Genes: Slc6a14

216. Asparagine transport (Na, H coupled) (reversible) (ASNtN1_REV_EXP_1)
   L-Asparagine [cytoplasm] + H+ [extracellular] + 2 Sodium [cytoplasm] -> L-Asparagine [extracellular] + H+ [cytoplasm] + 2 Sodium [extracellular]
   Genes: Slc38a5

217. Asparagine Transport by B0At3 (ASNB0AT3tc)
   L-Asparagine [extracellular] + Chloride [extracellular] + Sodium [extracellular] -> L-Asparagine [cytoplasm] + Chloride [cytoplasm] + Sodium [cytoplasm]
   Genes: Slc6a18 and Cltrn

218. Asparagine transport (Na, H coupled) (reversible) (ASNtN1_REV_EXP_2)
   L-Asparagine [cytoplasm] + H+ [extracellular] + 2 Sodium [cytoplasm] -> L-Asparagine [extracellular] + H+ [cytoplasm] + 2 Sodium [extracellular]
   Genes: Slc38a3

219. L-glutamine/L-asparagine Na-dependent exchange (Asn-L in) (ASNGLNNaEx)
   L-Asparagine [extracellular] + L-Glutamine [cytoplasm] + Sodium [extracellular] -> L-Asparagine [cytoplasm] + L-Glutamine [extracellular] + Sodium [cytoplasm]
   Genes: Slc1a5

220. L-cysteine/L-asparagine Na-dependent exchange (Cys-L in) (CYSASNNaEx)
   L-Asparagine [cytoplasm] + L-Cysteine [extracellular] + Sodium [extracellular] -> L-Asparagine [extracellular] + L-Cysteine [cytoplasm] + Sodium [cytoplasm]
   Genes: Slc1a5

221. Transport of L-Asparagine into the cell and efflux of L-Phenylalanine out of the cell by LAT2 on the basolateral surfaces of kidney and intestine and Amino Acid-Polyamine-Organocation (APC) TCDB:2.A.3.8.1 (ASNPHELAT2tc)
   L-Asparagine [extracellular] + L-Phenylalanine [cytoplasm] -> L-Asparagine [cytoplasm] + L-Phenylalanine [extracellular]
   Genes: Slc7a8

222. L-glutamine/L-asparagine Na-dependent exchange (Gln-L in) (GLNASNNaEx)
   L-Asparagine [cytoplasm] + L-Glutamine [extracellular] + Sodium [extracellular] -> L-Asparagine [extracellular] + L-Glutamine [cytoplasm] + Sodium [cytoplasm]
   Genes: Slc1a5

223. L-serine/L-asparagine Na-dependent exchange (Asn-L in) (ASNSERNaEx)
   L-Asparagine [extracellular] + Sodium [extracellular] + L-Serine [cytoplasm] -> L-Asparagine [cytoplasm] + Sodium [cytoplasm] + L-Serine [extracellular]
   Genes: Slc1a5

224. L-serine/L-asparagine Na-dependent exchange (Ser-L in) (SERASNNaEx)
   L-Asparagine [cytoplasm] + Sodium [extracellular] + L-Serine [extracellular] -> L-Asparagine [extracellular] + Sodium [cytoplasm] + L-Serine [cytoplasm]
   Genes: Slc1a5

225. L-threonine/L-asparagine Na-dependent exchange (Asn-L in) (ASNTHRNaEx)
   L-Asparagine [extracellular] + Sodium [extracellular] + L-Threonine [cytoplasm] -> L-Asparagine [cytoplasm] + Sodium [cytoplasm] + L-Threonine [extracellular]
   Genes: Slc1a5

226. L-threonine/L-asparagine Na-dependent exchange (Thr-L in) (THRASNNaEx)
   L-Asparagine [cytoplasm] + Sodium [extracellular] + L-Threonine [extracellular] -> L-Asparagine [extracellular] + Sodium [cytoplasm] + L-Threonine [cytoplasm]
   Genes: Slc1a5

227. L-asparagine transport in via sodium symport (ASNt4_EXP_1)
   L-Asparagine [extracellular] + Sodium [extracellular] -> L-Asparagine [cytoplasm] + Sodium [cytoplasm]
   Genes: Slc38a1

228. Amino Acid-Polyamine-Organocation (APC) TCDB:2.A.3.8.1 (r1553)
   L-Asparagine [cytoplasm] + Glycine [extracellular] -> L-Asparagine [extracellular] + Glycine [cytoplasm]
   Genes: Slc7a5

229. L-asparagine transport in via sodium symport (ASNt4_EXP_2)
   L-Asparagine [extracellular] + Sodium [extracellular] -> L-Asparagine [cytoplasm] + Sodium [cytoplasm]
   Genes: Slc6a14

230. Amino Acid-Polyamine-Organocation (APC) TCDB:2.A.3.8.1 (r1580)
   L-Asparagine [cytoplasm] + L-Glutamine [extracellular] -> L-Asparagine [extracellular] + L-Glutamine [cytoplasm]
   Genes: Slc7a5

231. L-asparagine transport in via sodium symport (ASNt4_EXP_3)
   L-Asparagine [extracellular] + Sodium [extracellular] -> L-Asparagine [cytoplasm] + Sodium [cytoplasm]
   Genes: Slc38a2

232. Amino Acid-Polyamine-Organocation (APC) TCDB:2.A.3.8.1 (r1592)
   L-Asparagine [cytoplasm] + L-Serine [extracellular] -> L-Asparagine [extracellular] + L-Serine [cytoplasm]
   Genes: Slc7a5

233. L-asparagine transport in via sodium symport (ASNt4_EXP_4)
   L-Asparagine [extracellular] + Sodium [extracellular] -> L-Asparagine [cytoplasm] + Sodium [cytoplasm]
   Genes: Slc38a4

234. Amino Acid-Polyamine-Organocation (APC) TCDB:2.A.3.8.1 (r1603)
   L-Asparagine [cytoplasm] + L-Methionine [extracellular] -> L-Asparagine [extracellular] + L-Methionine [cytoplasm]
   Genes: Slc7a5

235. L-asparagine transport in via sodium symport (ASNt4_EXP_5)
   L-Asparagine [extracellular] + Sodium [extracellular] -> L-Asparagine [cytoplasm] + Sodium [cytoplasm]
   Genes: Slc6a19 and Cltrn

236. Amino Acid-Polyamine-Organocation (APC) TCDB:2.A.3.8.1 (r1613)
   L-Asparagine [cytoplasm] + L-Tryptophan [extracellular] -> L-Asparagine [extracellular] + L-Tryptophan [cytoplasm]
   Genes: Slc7a5

237. L-asparagine transport in via sodium symport (ASNt4_EXP_6)
   L-Asparagine [extracellular] + Sodium [extracellular] -> L-Asparagine [cytoplasm] + Sodium [cytoplasm]
   Genes: Slc6a19 and Ace2

238. Amino Acid-Polyamine-Organocation (APC) TCDB:2.A.3.8.1 (r1630)
   L-Asparagine [cytoplasm] + L-Tyrosine [extracellular] -> L-Asparagine [extracellular] + L-Tyrosine [cytoplasm]
   Genes: Slc7a5

239. Asparagine transport (Na, H coupled) (ASNtN1_EXP_1)
   L-Asparagine [extracellular] + H+ [cytoplasm] + 2 Sodium [extracellular] -> L-Asparagine [cytoplasm] + H+ [extracellular] + 2 Sodium [cytoplasm]
   Genes: Slc38a5

240. Amino Acid-Polyamine-Organocation (APC) TCDB:2.A.3.8.1 (r1637)
   L-Asparagine [cytoplasm] + L-Cysteine [extracellular] -> L-Asparagine [extracellular] + L-Cysteine [cytoplasm]
   Genes: Slc7a5

241. Asparagine transport (Na, H coupled) (ASNtN1_EXP_2)
   L-Asparagine [extracellular] + H+ [cytoplasm] + 2 Sodium [extracellular] -> L-Asparagine [cytoplasm] + H+ [extracellular] + 2 Sodium [cytoplasm]
   Genes: Slc38a3

242. Amino Acid-Polyamine-Organocation (APC) TCDB:2.A.3.8.1 (r1643)
   L-Asparagine [cytoplasm] + L-Leucine [extracellular] -> L-Asparagine [extracellular] + L-Leucine [cytoplasm]
   Genes: Slc7a5

243. Amino Acid-Polyamine-Organocation (APC) TCDB:2.A.3.8.1 (reversible) (r1553_REV)
   L-Asparagine [extracellular] + Glycine [cytoplasm] -> L-Asparagine [cytoplasm] + Glycine [extracellular]
   Genes: Slc7a5

244. Amino Acid-Polyamine-Organocation (APC) TCDB:2.A.3.8.1 (r1648)
   L-Asparagine [cytoplasm] + L-Proline [extracellular] -> L-Asparagine [extracellular] + L-Proline [cytoplasm]
   Genes: Slc7a5

245. Amino Acid-Polyamine-Organocation (APC) TCDB:2.A.3.8.1 (reversible) (r1580_REV)
   L-Asparagine [extracellular] + L-Glutamine [cytoplasm] -> L-Asparagine [cytoplasm] + L-Glutamine [extracellular]
   Genes: Slc7a5

246. Amino Acid-Polyamine-Organocation (APC) TCDB:2.A.3.8.1 (reversible) (r1653_REV)
   L-Asparagine [cytoplasm] + L-Valine [extracellular] -> L-Asparagine [extracellular] + L-Valine [cytoplasm]
   Genes: Slc7a5

247. Amino Acid-Polyamine-Organocation (APC) TCDB:2.A.3.8.1 (reversible) (r1592_REV)
   L-Asparagine [extracellular] + L-Serine [cytoplasm] -> L-Asparagine [cytoplasm] + L-Serine [extracellular]
   Genes: Slc7a5

248. Amino Acid-Polyamine-Organocation (APC) TCDB:2.A.3.8.1 (reversible) (r1654_REV)
   L-Asparagine [cytoplasm] + L-Threonine [extracellular] -> L-Asparagine [extracellular] + L-Threonine [cytoplasm]
   Genes: Slc7a5

249. Amino Acid-Polyamine-Organocation (APC) TCDB:2.A.3.8.1 (reversible) (r1603_REV)
   L-Asparagine [extracellular] + L-Methionine [cytoplasm] -> L-Asparagine [cytoplasm] + L-Methionine [extracellular]
   Genes: Slc7a5

250. Amino Acid-Polyamine-Organocation (APC) TCDB:2.A.3.8.1 (reversible) (r1655_REV)
   L-Asparagine [cytoplasm] + L-Homoserine [extracellular] -> L-Asparagine [extracellular] + L-Homoserine [cytoplasm]
   Genes: Slc7a5

251. Amino Acid-Polyamine-Organocation (APC) TCDB:2.A.3.8.1 (reversible) (r1613_REV)
   L-Asparagine [extracellular] + L-Tryptophan [cytoplasm] -> L-Asparagine [cytoplasm] + L-Tryptophan [extracellular]
   Genes: Slc7a5

252. Amino Acid-Polyamine-Organocation (APC) TCDB:2.A.3.8.1 (reversible) (r1656_REV)
   L-Asparagine [cytoplasm] + L-Isoleucine [extracellular] -> L-Asparagine [extracellular] + L-Isoleucine [cytoplasm]
   Genes: Slc7a5

253. Amino Acid-Polyamine-Organocation (APC) TCDB:2.A.3.8.1 (reversible) (r1630_REV)
   L-Asparagine [extracellular] + L-Tyrosine [cytoplasm] -> L-Asparagine [cytoplasm] + L-Tyrosine [extracellular]
   Genes: Slc7a5

254. Y+LAT2 Utilized transport (r1682)
   L-Asparagine [cytoplasm] + Glycine [extracellular] + Sodium [extracellular] -> L-Asparagine [extracellular] + Glycine [cytoplasm] + Sodium [cytoplasm]
   Genes: Slc7a6

255. Amino Acid-Polyamine-Organocation (APC) TCDB:2.A.3.8.1 (reversible) (r1637_REV)
   L-Asparagine [extracellular] + L-Cysteine [cytoplasm] -> L-Asparagine [cytoplasm] + L-Cysteine [extracellular]
   Genes: Slc7a5

256. Y+LAT2 Utilized transport (r1742)
   L-Asparagine [cytoplasm] + L-Methionine [extracellular] + Sodium [extracellular] -> L-Asparagine [extracellular] + L-Methionine [cytoplasm] + Sodium [cytoplasm]
   Genes: Slc7a6

257. Amino Acid-Polyamine-Organocation (APC) TCDB:2.A.3.8.1 (reversible) (r1643_REV)
   L-Asparagine [extracellular] + L-Leucine [cytoplasm] -> L-Asparagine [cytoplasm] + L-Leucine [extracellular]
   Genes: Slc7a5

258. Y+LAT2 Utilized transport (r1757)
   L-Asparagine [cytoplasm] + Sodium [extracellular] + L-Tryptophan [extracellular] -> L-Asparagine [extracellular] + Sodium [cytoplasm] + L-Tryptophan [cytoplasm]
   Genes: Slc7a6

259. Amino Acid-Polyamine-Organocation (APC) TCDB:2.A.3.8.1 (reversible) (r1648_REV)
   L-Asparagine [extracellular] + L-Proline [cytoplasm] -> L-Asparagine [cytoplasm] + L-Proline [extracellular]
   Genes: Slc7a5

260. Y+LAT2 Utilized transport (r1772)
   L-Asparagine [cytoplasm] + Sodium [extracellular] + L-Phenylalanine [extracellular] -> L-Asparagine [extracellular] + Sodium [cytoplasm] + L-Phenylalanine [cytoplasm]
   Genes: Slc7a6

261. Amino Acid-Polyamine-Organocation (APC) TCDB:2.A.3.8.1 (r1653)
   L-Asparagine [extracellular] + L-Valine [cytoplasm] -> L-Asparagine [cytoplasm] + L-Valine [extracellular]
   Genes: Slc7a5

262. Y+LAT2 Utilized transport (r1787)
   L-Asparagine [cytoplasm] + Sodium [extracellular] + L-Tyrosine [extracellular] -> L-Asparagine [extracellular] + Sodium [cytoplasm] + L-Tyrosine [cytoplasm]
   Genes: Slc7a6

263. Amino Acid-Polyamine-Organocation (APC) TCDB:2.A.3.8.1 (r1654)
   L-Asparagine [extracellular] + L-Threonine [cytoplasm] -> L-Asparagine [cytoplasm] + L-Threonine [extracellular]
   Genes: Slc7a5

264. Y+LAT2 Utilized transport (r1817)
   L-Asparagine [cytoplasm] + L-Leucine [extracellular] + Sodium [extracellular] -> L-Asparagine [extracellular] + L-Leucine [cytoplasm] + Sodium [cytoplasm]
   Genes: Slc7a6

265. Amino Acid-Polyamine-Organocation (APC) TCDB:2.A.3.8.1 (r1655)
   L-Asparagine [extracellular] + L-Homoserine [cytoplasm] -> L-Asparagine [cytoplasm] + L-Homoserine [extracellular]
   Genes: Slc7a5

266. Y+LAT2 Utilized transport (r1832)
   L-Asparagine [cytoplasm] + Sodium [extracellular] + L-Proline [extracellular] -> L-Asparagine [extracellular] + Sodium [cytoplasm] + L-Proline [cytoplasm]
   Genes: Slc7a6

267. Amino Acid-Polyamine-Organocation (APC) TCDB:2.A.3.8.1 (r1656)
   L-Asparagine [extracellular] + L-Isoleucine [cytoplasm] -> L-Asparagine [cytoplasm] + L-Isoleucine [extracellular]
   Genes: Slc7a5

268. Y+LAT2 Utilized transport (r1863)
   L-Asparagine [cytoplasm] + Sodium [extracellular] + L-Valine [extracellular] -> L-Asparagine [extracellular] + Sodium [cytoplasm] + L-Valine [cytoplasm]
   Genes: Slc7a6

269. Y+LAT2 Utilized transport (r1837)
   L-Asparagine [extracellular] + Glycine [cytoplasm] + Sodium [extracellular] -> L-Asparagine [cytoplasm] + Glycine [extracellular] + Sodium [cytoplasm]
   Genes: Slc7a6

270. Y+LAT2 Utilized transport (r1893)
   L-Asparagine [cytoplasm] + L-Homoserine [extracellular] + Sodium [extracellular] -> L-Asparagine [extracellular] + L-Homoserine [cytoplasm] + Sodium [cytoplasm]
   Genes: Slc7a6

271. Y+LAT2 Utilized transport (r1841)
   L-Asparagine [extracellular] + L-Methionine [cytoplasm] + Sodium [extracellular] -> L-Asparagine [cytoplasm] + L-Methionine [extracellular] + Sodium [cytoplasm]
   Genes: Slc7a6

272. Y+LAT2 Utilized transport (r1908)
   L-Asparagine [cytoplasm] + L-Isoleucine [extracellular] + Sodium [extracellular] -> L-Asparagine [extracellular] + L-Isoleucine [cytoplasm] + Sodium [cytoplasm]
   Genes: Slc7a6

273. Y+LAT2 Utilized transport (r1842)
   L-Asparagine [extracellular] + Sodium [extracellular] + L-Tryptophan [cytoplasm] -> L-Asparagine [cytoplasm] + Sodium [cytoplasm] + L-Tryptophan [extracellular]
   Genes: Slc7a6

274. Amino Acid-Polyamine-Organocation (APC) TCDB:2.A.3.8.15 (r2003)
   L-Asparagine [cytoplasm] + L-Lysine [extracellular] -> L-Asparagine [extracellular] + L-Lysine [cytoplasm]
   Genes: Slc7a9

275. Y+LAT2 Utilized transport (r1843)
   L-Asparagine [extracellular] + Sodium [extracellular] + L-Phenylalanine [cytoplasm] -> L-Asparagine [cytoplasm] + Sodium [cytoplasm] + L-Phenylalanine [extracellular]
   Genes: Slc7a6

276. Amino Acid-Polyamine-Organocation (APC) TCDB:2.A.3.8.15 (r2035)
   L-Asparagine [cytoplasm] + Ornithine [extracellular] -> L-Asparagine [extracellular] + Ornithine [cytoplasm]
   Genes: Slc7a9

277. Y+LAT2 Utilized transport (r1844)
   L-Asparagine [extracellular] + Sodium [extracellular] + L-Tyrosine [cytoplasm] -> L-Asparagine [cytoplasm] + Sodium [cytoplasm] + L-Tyrosine [extracellular]
   Genes: Slc7a6

278. Amino Acid-Polyamine-Organocation (APC) TCDB:2.A.3.8.15 (r2051)
   L-Asparagine [cytoplasm] + L-Histidine [extracellular] -> L-Asparagine [extracellular] + L-Histidine [cytoplasm]
   Genes: Slc7a9

279. Y+LAT2 Utilized transport (r1846)
   L-Asparagine [extracellular] + L-Leucine [cytoplasm] + Sodium [extracellular] -> L-Asparagine [cytoplasm] + L-Leucine [extracellular] + Sodium [cytoplasm]
   Genes: Slc7a6

280. Amino Acid-Polyamine-Organocation (APC) TCDB:2.A.3.8.15 (r2067)
   L-Asparagine [cytoplasm] + L-Citrulline [extracellular] -> L-Asparagine [extracellular] + L-Citrulline [cytoplasm]
   Genes: Slc7a9

281. Y+LAT2 Utilized transport (r1847)
   L-Asparagine [extracellular] + Sodium [extracellular] + L-Proline [cytoplasm] -> L-Asparagine [cytoplasm] + Sodium [cytoplasm] + L-Proline [extracellular]
   Genes: Slc7a6

282. Major Facilitator(MFS) TCDB:2.A.1.44.1 (reversible) (r2532_REV)
   L-Asparagine [cytoplasm] -> L-Asparagine [extracellular]
   Genes: Slc43a1

283. Y+LAT2 Utilized transport (r1848)
   L-Asparagine [extracellular] + Sodium [extracellular] + L-Valine [cytoplasm] -> L-Asparagine [cytoplasm] + Sodium [cytoplasm] + L-Valine [extracellular]
   Genes: Slc7a6

284. Transport of L-Valine into the intestinal cells by ATB0 transporter (VALATB0tc)
   Chloride [extracellular] + 2 Sodium [extracellular] + L-Valine [extracellular] -> Chloride [cytoplasm] + 2 Sodium [cytoplasm] + L-Valine [cytoplasm]
   Genes: Slc6a14

285. GABA Transport by Bgt (reversible) (GABABGTtc_REV)
   4-Aminobutanoate [cytoplasm] + Chloride [cytoplasm] + Sodium [cytoplasm] -> 4-Aminobutanoate [extracellular] + Chloride [extracellular] + Sodium [extracellular]
   Genes: Slc6a12

286. 4 aminobutyrate reversible transport in via proton symport (ABUTt2r)
   4-Aminobutanoate [extracellular] + H+ [extracellular] -> 4-Aminobutanoate [cytoplasm] + H+ [cytoplasm]
   Genes: Slc36a1

287. 4 aminobutyrate reversible transport in via proton symport (reversible) (ABUTt2r_REV)
   4-Aminobutanoate [cytoplasm] + H+ [cytoplasm] -> 4-Aminobutanoate [extracellular] + H+ [extracellular]
   Genes: Slc36a1

288. ABUTt4 LPAREN 2 RPAREN r (ABUTt4_2_r_EXP_1)
   4-Aminobutanoate [extracellular] + 2 Sodium [extracellular] -> 4-Aminobutanoate [cytoplasm] + 2 Sodium [cytoplasm]
   Genes: Slc6a1

289. ABUTt4 LPAREN 2 RPAREN r (reversible) (ABUTt4_2_r_REV_EXP_1)
   4-Aminobutanoate [cytoplasm] + 2 Sodium [cytoplasm] -> 4-Aminobutanoate [extracellular] + 2 Sodium [extracellular]
   Genes: Slc6a1

290. ABUTt4 LPAREN 2 RPAREN r (ABUTt4_2_r_EXP_2)
   4-Aminobutanoate [extracellular] + 2 Sodium [extracellular] -> 4-Aminobutanoate [cytoplasm] + 2 Sodium [cytoplasm]
   Genes: Slc6a11

291. ABUTt4 LPAREN 2 RPAREN r (reversible) (ABUTt4_2_r_REV_EXP_2)
   4-Aminobutanoate [cytoplasm] + 2 Sodium [cytoplasm] -> 4-Aminobutanoate [extracellular] + 2 Sodium [extracellular]
   Genes: Slc6a11

292. ABUTt4 LPAREN 2 RPAREN r (ABUTt4_2_r_EXP_3)
   4-Aminobutanoate [extracellular] + 2 Sodium [extracellular] -> 4-Aminobutanoate [cytoplasm] + 2 Sodium [cytoplasm]
   Genes: Slc6a13

293. ABUTt4 LPAREN 2 RPAREN r (reversible) (ABUTt4_2_r_REV_EXP_3)
   4-Aminobutanoate [cytoplasm] + 2 Sodium [cytoplasm] -> 4-Aminobutanoate [extracellular] + 2 Sodium [extracellular]
   Genes: Slc6a13

294. ABUTt4 LPAREN 2 RPAREN r (ABUTt4_2_r_EXP_4)
   4-Aminobutanoate [extracellular] + 2 Sodium [extracellular] -> 4-Aminobutanoate [cytoplasm] + 2 Sodium [cytoplasm]
   Genes: Slc6a12

295. ABUTt4 LPAREN 2 RPAREN r (reversible) (ABUTt4_2_r_REV_EXP_4)
   4-Aminobutanoate [cytoplasm] + 2 Sodium [cytoplasm] -> 4-Aminobutanoate [extracellular] + 2 Sodium [extracellular]
   Genes: Slc6a12

296. GABA Transport by Bgt (GABABGTtc)
   4-Aminobutanoate [extracellular] + Chloride [extracellular] + Sodium [extracellular] -> 4-Aminobutanoate [cytoplasm] + Chloride [cytoplasm] + Sodium [cytoplasm]
   Genes: Slc6a12

297. GABA Secretion via Secretory Vesicle (ATP Driven) (GABAVESSEC_1)
   4-Aminobutanoate [cytoplasm] + ATP [cytoplasm] + H2O [cytoplasm] -> 4-Aminobutanoate [extracellular] + ADP [cytoplasm] + H+ [cytoplasm] + Orthophosphate [cytoplasm]
   Genes: Slc32a1

298. HMR 9604 (HMR_9604)
   4-Aminobutanoate [extracellular] + 2 Chloride [extracellular] + 3 Sodium [extracellular] -> 4-Aminobutanoate [cytoplasm] + 2 Chloride [cytoplasm] + 3 Sodium [cytoplasm]
   Genes: Slc6a12

299. GLYt7 LPAREN 211 RPAREN r (reversible) (GLYt7_211_r_REV)
   Chloride [cytoplasm] + Glycine [cytoplasm] + 2 Sodium [cytoplasm] -> Chloride [extracellular] + Glycine [extracellular] + 2 Sodium [extracellular]
   Genes: Slc6a9

300. Transport of beta alanine into the intestinal cells by beta transport system (BALABETAtc)
   Beta-Alanine [extracellular] + Chloride [extracellular] + 2 Sodium [extracellular] -> Beta-Alanine [cytoplasm] + Chloride [cytoplasm] + 2 Sodium [cytoplasm]
   Genes: Slc6a6

301. B-Alanine Secretion via Secretory Vesicle (ATP Driven) (BALAVECSEC_1)
   Beta-Alanine [cytoplasm] + ATP [cytoplasm] + H2O [cytoplasm] -> ADP [cytoplasm] + Beta-Alanine [extracellular] + H+ [cytoplasm] + Orthophosphate [cytoplasm]
   Genes: Slc32a1

302. Beta Alanine transport in via proton symport (BALAt2r)
   Beta-Alanine [extracellular] + H+ [extracellular] -> Beta-Alanine [cytoplasm] + H+ [cytoplasm]
   Genes: Slc36a1

303. Amino acid transporter ATB0+ Facilitated diffusion (r0899)
   Beta-Alanine [cytoplasm] -> Beta-Alanine [extracellular]

304. HMR 9602 (HMR_9602)
   Beta-Alanine [extracellular] + 2 Chloride [extracellular] + 3 Sodium [extracellular] -> Beta-Alanine [cytoplasm] + 2 Chloride [cytoplasm] + 3 Sodium [cytoplasm]
   Genes: Slc6a12

305. GLYt7 LPAREN 311 RPAREN r (reversible) (GLYt7_311_r_REV)
   Chloride [cytoplasm] + Glycine [cytoplasm] + 3 Sodium [cytoplasm] -> Chloride [extracellular] + Glycine [extracellular] + 3 Sodium [extracellular]
   Genes: Slc6a5

306. Betaine Transport by Bgt (BETBGTtc)
   Chloride [extracellular] + Glycine Betaine [extracellular] + Sodium [extracellular] -> Chloride [cytoplasm] + Glycine Betaine [cytoplasm] + Sodium [cytoplasm]
   Genes: Slc6a12

307. Malonate Transport, Antiport with Chloride (reversible) (HC00319t1_REV)
   Malonate [extracellular] + Chloride [cytoplasm] -> Malonate [cytoplasm] + Chloride [extracellular]

308. Malonate Transport, Antiport with Chloride (HC00319t1)
   Malonate [cytoplasm] + Chloride [extracellular] -> Malonate [extracellular] + Chloride [cytoplasm]

309. Malonate Transport, Antiport with Bicarbonate (reversible) (HC00319t2_REV)
   Malonate [extracellular] + Bicarbonate [cytoplasm] -> Malonate [cytoplasm] + Bicarbonate [extracellular]

310. Malonate Transport, Antiport with Bicarbonate (HC00319t2)
   Malonate [cytoplasm] + Bicarbonate [extracellular] -> Malonate [extracellular] + Bicarbonate [cytoplasm]

311. HMR 7903 (reversible) (HMR_7903_REV)
   Malonate [extracellular] -> Malonate [cytoplasm]

312. HMR 7903 (HMR_7903)
   Malonate [cytoplasm] -> Malonate [extracellular]

313. 12-Dehydrocholic acid transport via bicarbonate countertransport (12DHCHOLt_EXP_1)
   12-Dehydrocholic acid; 12-Oxodeoxycholic acid; 12oxo-3alpha,7alpha-Dihydroxy-5beta-cholan-24-oic acid [extracellular] + Bicarbonate [cytoplasm] -> 12-Dehydrocholic acid; 12-Oxodeoxycholic acid; 12oxo-3alpha,7alpha-Dihydroxy-5beta-cholan-24-oic acid [cytoplasm] + Bicarbonate [extracellular]
   Genes: Slco1b2

314. 12-Dehydrocholic acid ABC bile acid transporter (12DHCHOLabc_EXP_1)
   12-Dehydrocholic acid; 12-Oxodeoxycholic acid; 12oxo-3alpha,7alpha-Dihydroxy-5beta-cholan-24-oic acid [cytoplasm] + ATP [cytoplasm] + H2O [cytoplasm] -> 12-Dehydrocholic acid; 12-Oxodeoxycholic acid; 12oxo-3alpha,7alpha-Dihydroxy-5beta-cholan-24-oic acid [extracellular] + ADP [cytoplasm] + H+ [cytoplasm] + Orthophosphate [cytoplasm]
   Genes: Abcc3

315. 12-Dehydrocholic acid transport via sodium cotransport (12DHCHOLt2_EXP_1)
   12-Dehydrocholic acid; 12-Oxodeoxycholic acid; 12oxo-3alpha,7alpha-Dihydroxy-5beta-cholan-24-oic acid [extracellular] + 2 Sodium [extracellular] -> 12-Dehydrocholic acid; 12-Oxodeoxycholic acid; 12oxo-3alpha,7alpha-Dihydroxy-5beta-cholan-24-oic acid [cytoplasm] + 2 Sodium [cytoplasm]
   Genes: Slc10a1

316. 12-Dehydrocholic acid ABC bile acid transporter (12DHCHOLabc_EXP_2)
   12-Dehydrocholic acid; 12-Oxodeoxycholic acid; 12oxo-3alpha,7alpha-Dihydroxy-5beta-cholan-24-oic acid [cytoplasm] + ATP [cytoplasm] + H2O [cytoplasm] -> 12-Dehydrocholic acid; 12-Oxodeoxycholic acid; 12oxo-3alpha,7alpha-Dihydroxy-5beta-cholan-24-oic acid [extracellular] + ADP [cytoplasm] + H+ [cytoplasm] + Orthophosphate [cytoplasm]
   Genes: Abcb11

317. 12-Dehydrocholic acid transport via sodium cotransport (12DHCHOLt2_EXP_2)
   12-Dehydrocholic acid; 12-Oxodeoxycholic acid; 12oxo-3alpha,7alpha-Dihydroxy-5beta-cholan-24-oic acid [extracellular] + 2 Sodium [extracellular] -> 12-Dehydrocholic acid; 12-Oxodeoxycholic acid; 12oxo-3alpha,7alpha-Dihydroxy-5beta-cholan-24-oic acid [cytoplasm] + 2 Sodium [cytoplasm]
   Genes: Slc10a2

318. 12-Dehydrocholic acid ABC bile acid transporter (12DHCHOLabc_EXP_3)
   12-Dehydrocholic acid; 12-Oxodeoxycholic acid; 12oxo-3alpha,7alpha-Dihydroxy-5beta-cholan-24-oic acid [cytoplasm] + ATP [cytoplasm] + H2O [cytoplasm] -> 12-Dehydrocholic acid; 12-Oxodeoxycholic acid; 12oxo-3alpha,7alpha-Dihydroxy-5beta-cholan-24-oic acid [extracellular] + ADP [cytoplasm] + H+ [cytoplasm] + Orthophosphate [cytoplasm]
   Genes: Abcc2

319. 12-Dehydrocholic acid transport via bicarbonate countertransport (12DHCHOLt_EXP_2)
   12-Dehydrocholic acid; 12-Oxodeoxycholic acid; 12oxo-3alpha,7alpha-Dihydroxy-5beta-cholan-24-oic acid [extracellular] + Bicarbonate [cytoplasm] -> 12-Dehydrocholic acid; 12-Oxodeoxycholic acid; 12oxo-3alpha,7alpha-Dihydroxy-5beta-cholan-24-oic acid [cytoplasm] + Bicarbonate [extracellular]
   Genes: Slco2b1

320. 12-Dehydrocholic acid ABC bile acid transporter (12DHCHOLabc_EXP_4)
   12-Dehydrocholic acid; 12-Oxodeoxycholic acid; 12oxo-3alpha,7alpha-Dihydroxy-5beta-cholan-24-oic acid [cytoplasm] + ATP [cytoplasm] + H2O [cytoplasm] -> 12-Dehydrocholic acid; 12-Oxodeoxycholic acid; 12oxo-3alpha,7alpha-Dihydroxy-5beta-cholan-24-oic acid [extracellular] + ADP [cytoplasm] + H+ [cytoplasm] + Orthophosphate [cytoplasm]
   Genes: Abcc4

321. 12-Dehydrocholic acid transport via bicarbonate countertransport (12DHCHOLt_EXP_3)
   12-Dehydrocholic acid; 12-Oxodeoxycholic acid; 12oxo-3alpha,7alpha-Dihydroxy-5beta-cholan-24-oic acid [extracellular] + Bicarbonate [cytoplasm] -> 12-Dehydrocholic acid; 12-Oxodeoxycholic acid; 12oxo-3alpha,7alpha-Dihydroxy-5beta-cholan-24-oic acid [cytoplasm] + Bicarbonate [extracellular]
   Genes: Slc51b

322. 12-Dehydrocholic acid transport via bicarbonate countertransport (reversible) (12DHCHOLt_REV_EXP_1)
   12-Dehydrocholic acid; 12-Oxodeoxycholic acid; 12oxo-3alpha,7alpha-Dihydroxy-5beta-cholan-24-oic acid [cytoplasm] + Bicarbonate [extracellular] -> 12-Dehydrocholic acid; 12-Oxodeoxycholic acid; 12oxo-3alpha,7alpha-Dihydroxy-5beta-cholan-24-oic acid [extracellular] + Bicarbonate [cytoplasm]
   Genes: Slco1b2

323. 12-Dehydrocholic acid transport via bicarbonate countertransport (12DHCHOLt_EXP_4)
   12-Dehydrocholic acid; 12-Oxodeoxycholic acid; 12oxo-3alpha,7alpha-Dihydroxy-5beta-cholan-24-oic acid [extracellular] + Bicarbonate [cytoplasm] -> 12-Dehydrocholic acid; 12-Oxodeoxycholic acid; 12oxo-3alpha,7alpha-Dihydroxy-5beta-cholan-24-oic acid [cytoplasm] + Bicarbonate [extracellular]
   Genes: Slc51a

324. 12-Dehydrocholic acid transport via bicarbonate countertransport (reversible) (12DHCHOLt_REV_EXP_2)
   12-Dehydrocholic acid; 12-Oxodeoxycholic acid; 12oxo-3alpha,7alpha-Dihydroxy-5beta-cholan-24-oic acid [cytoplasm] + Bicarbonate [extracellular] -> 12-Dehydrocholic acid; 12-Oxodeoxycholic acid; 12oxo-3alpha,7alpha-Dihydroxy-5beta-cholan-24-oic acid [extracellular] + Bicarbonate [cytoplasm]
   Genes: Slco2b1

325. Bicarbonate transport (Na/HCO3 1:2 cotransport) (reversible) (2HCO3_NAt_REV_EXP_1)
   2 Bicarbonate [cytoplasm] + Sodium [cytoplasm] -> 2 Bicarbonate [extracellular] + Sodium [extracellular]
   Genes: Slc4a5

326. 12-Dehydrocholic acid transport via bicarbonate countertransport (reversible) (12DHCHOLt_REV_EXP_3)
   12-Dehydrocholic acid; 12-Oxodeoxycholic acid; 12oxo-3alpha,7alpha-Dihydroxy-5beta-cholan-24-oic acid [cytoplasm] + Bicarbonate [extracellular] -> 12-Dehydrocholic acid; 12-Oxodeoxycholic acid; 12oxo-3alpha,7alpha-Dihydroxy-5beta-cholan-24-oic acid [extracellular] + Bicarbonate [cytoplasm]
   Genes: Slc51b

327. Bicarbonate transport (Na/HCO3 1:2 cotransport) (reversible) (2HCO3_NAt_REV_EXP_2)
   2 Bicarbonate [cytoplasm] + Sodium [cytoplasm] -> 2 Bicarbonate [extracellular] + Sodium [extracellular]
   Genes: Slc4a4

328. 12-Dehydrocholic acid transport via bicarbonate countertransport (reversible) (12DHCHOLt_REV_EXP_4)
   12-Dehydrocholic acid; 12-Oxodeoxycholic acid; 12oxo-3alpha,7alpha-Dihydroxy-5beta-cholan-24-oic acid [cytoplasm] + Bicarbonate [extracellular] -> 12-Dehydrocholic acid; 12-Oxodeoxycholic acid; 12oxo-3alpha,7alpha-Dihydroxy-5beta-cholan-24-oic acid [extracellular] + Bicarbonate [cytoplasm]
   Genes: Slc51a

329. 3-Dehydrochenodeoxycholic acid transport via bicarbonate countertransport (3DHCDCHOLt_EXP_1)
   3-Dehydrochenodeoxychollyc acid; 7oxo-3alpha-hydroxy-5beta-cholan-24-oic acid [extracellular] + Bicarbonate [cytoplasm] -> 3-Dehydrochenodeoxychollyc acid; 7oxo-3alpha-hydroxy-5beta-cholan-24-oic acid [cytoplasm] + Bicarbonate [extracellular]
   Genes: Slco1b2

330. 3-Dehydrochenodeoxycholic acid ABC bile acid transporter (3DHCDCHOLabc_EXP_1)
   3-Dehydrochenodeoxychollyc acid; 7oxo-3alpha-hydroxy-5beta-cholan-24-oic acid [cytoplasm] + ATP [cytoplasm] + H2O [cytoplasm] -> 3-Dehydrochenodeoxychollyc acid; 7oxo-3alpha-hydroxy-5beta-cholan-24-oic acid [extracellular] + ADP [cytoplasm] + H+ [cytoplasm] + Orthophosphate [cytoplasm]
   Genes: Abcc3

331. 3-Dehydrochenodeoxycholic acid transport via sodium cotransport (3DHCDCHOLt2_EXP_1)
   3-Dehydrochenodeoxychollyc acid; 7oxo-3alpha-hydroxy-5beta-cholan-24-oic acid [extracellular] + 2 Sodium [extracellular] -> 3-Dehydrochenodeoxychollyc acid; 7oxo-3alpha-hydroxy-5beta-cholan-24-oic acid [cytoplasm] + 2 Sodium [cytoplasm]
   Genes: Slc10a1

332. 3-Dehydrochenodeoxycholic acid ABC bile acid transporter (3DHCDCHOLabc_EXP_2)
   3-Dehydrochenodeoxychollyc acid; 7oxo-3alpha-hydroxy-5beta-cholan-24-oic acid [cytoplasm] + ATP [cytoplasm] + H2O [cytoplasm] -> 3-Dehydrochenodeoxychollyc acid; 7oxo-3alpha-hydroxy-5beta-cholan-24-oic acid [extracellular] + ADP [cytoplasm] + H+ [cytoplasm] + Orthophosphate [cytoplasm]
   Genes: Abcb11

333. 3-Dehydrochenodeoxycholic acid transport via sodium cotransport (3DHCDCHOLt2_EXP_2)
   3-Dehydrochenodeoxychollyc acid; 7oxo-3alpha-hydroxy-5beta-cholan-24-oic acid [extracellular] + 2 Sodium [extracellular] -> 3-Dehydrochenodeoxychollyc acid; 7oxo-3alpha-hydroxy-5beta-cholan-24-oic acid [cytoplasm] + 2 Sodium [cytoplasm]
   Genes: Slc10a2

334. 3-Dehydrochenodeoxycholic acid ABC bile acid transporter (3DHCDCHOLabc_EXP_3)
   3-Dehydrochenodeoxychollyc acid; 7oxo-3alpha-hydroxy-5beta-cholan-24-oic acid [cytoplasm] + ATP [cytoplasm] + H2O [cytoplasm] -> 3-Dehydrochenodeoxychollyc acid; 7oxo-3alpha-hydroxy-5beta-cholan-24-oic acid [extracellular] + ADP [cytoplasm] + H+ [cytoplasm] + Orthophosphate [cytoplasm]
   Genes: Abcc2

335. 3-Dehydrochenodeoxycholic acid transport via bicarbonate countertransport (3DHCDCHOLt_EXP_2)
   3-Dehydrochenodeoxychollyc acid; 7oxo-3alpha-hydroxy-5beta-cholan-24-oic acid [extracellular] + Bicarbonate [cytoplasm] -> 3-Dehydrochenodeoxychollyc acid; 7oxo-3alpha-hydroxy-5beta-cholan-24-oic acid [cytoplasm] + Bicarbonate [extracellular]
   Genes: Slco2b1

336. 3-Dehydrochenodeoxycholic acid ABC bile acid transporter (3DHCDCHOLabc_EXP_4)
   3-Dehydrochenodeoxychollyc acid; 7oxo-3alpha-hydroxy-5beta-cholan-24-oic acid [cytoplasm] + ATP [cytoplasm] + H2O [cytoplasm] -> 3-Dehydrochenodeoxychollyc acid; 7oxo-3alpha-hydroxy-5beta-cholan-24-oic acid [extracellular] + ADP [cytoplasm] + H+ [cytoplasm] + Orthophosphate [cytoplasm]
   Genes: Abcc4

337. 3-Dehydrochenodeoxycholic acid transport via bicarbonate countertransport (3DHCDCHOLt_EXP_3)
   3-Dehydrochenodeoxychollyc acid; 7oxo-3alpha-hydroxy-5beta-cholan-24-oic acid [extracellular] + Bicarbonate [cytoplasm] -> 3-Dehydrochenodeoxychollyc acid; 7oxo-3alpha-hydroxy-5beta-cholan-24-oic acid [cytoplasm] + Bicarbonate [extracellular]
   Genes: Slc51b

338. 3-Dehydrochenodeoxycholic acid transport via bicarbonate countertransport (reversible) (3DHCDCHOLt_REV_EXP_1)
   3-Dehydrochenodeoxychollyc acid; 7oxo-3alpha-hydroxy-5beta-cholan-24-oic acid [cytoplasm] + Bicarbonate [extracellular] -> 3-Dehydrochenodeoxychollyc acid; 7oxo-3alpha-hydroxy-5beta-cholan-24-oic acid [extracellular] + Bicarbonate [cytoplasm]
   Genes: Slco1b2

339. 3-Dehydrochenodeoxycholic acid transport via bicarbonate countertransport (3DHCDCHOLt_EXP_4)
   3-Dehydrochenodeoxychollyc acid; 7oxo-3alpha-hydroxy-5beta-cholan-24-oic acid [extracellular] + Bicarbonate [cytoplasm] -> 3-Dehydrochenodeoxychollyc acid; 7oxo-3alpha-hydroxy-5beta-cholan-24-oic acid [cytoplasm] + Bicarbonate [extracellular]
   Genes: Slc51a

340. 3-Dehydrochenodeoxycholic acid transport via bicarbonate countertransport (reversible) (3DHCDCHOLt_REV_EXP_2)
   3-Dehydrochenodeoxychollyc acid; 7oxo-3alpha-hydroxy-5beta-cholan-24-oic acid [cytoplasm] + Bicarbonate [extracellular] -> 3-Dehydrochenodeoxychollyc acid; 7oxo-3alpha-hydroxy-5beta-cholan-24-oic acid [extracellular] + Bicarbonate [cytoplasm]
   Genes: Slco2b1